Valine, leucine and isoleucine biosynthesis in an organism or community that the file does not name
Subsystem of . (ModelSEED/MicrobiomeNotebooks), a genome-scale metabolic model of an organism or community that the file does not name. It holds 14 reactions and 10 genes.
The model file names no subsystems; reactions are grouped by the subsystem or pathway that their identifiers have in BiGG, VMH, KEGG or MetaCyc, so a group may be only a fragment of its pathway.

reaction | equation | compartment | EC | gene rule | PMID
rxn03435_c0: (R)-2,3-Dihydroxy-3-methylpentanoate:NADP+ oxidoreductase (isomerizing) | NADP + 2,3-Dihydroxy-3-methylvalerate ⇌ NADPH + H+ + (R)-3-Hydroxy-3-methyl-2-oxopentanoate | cytosol | 1.1.1.86 | NCJBIN_11735 or NCJBIN_14655 | -
rxn03436_c0: (S)-2-Aceto-2-hydroxybutanoate:NADP+ oxidoreductase (isomerizing) | 2-Aceto-2-hydroxybutanoate ⇌ (R)-3-Hydroxy-3-methyl-2-oxopentanoate | cytosol | 1.1.1.86, 5.4.99.3 | NCJBIN_11735 or NCJBIN_14655 | -
rxn02811_c0: 3-Isopropylmalate hydro-lyase | 3-Isopropylmalate ⇌ H2O + 2-Isopropylmaleate | cytosol | 4.2.1.33 | NCJBIN_11790 and NCJBIN_11785 | -
rxn02789_c0: 2-Isopropylmalate hydro-lyase | 2-Isopropylmalate ⇌ H2O + 2-Isopropylmaleate | cytosol | 4.2.1.33 | NCJBIN_11790 or NCJBIN_11785 | -
rxn03062_c0: 3-Isopropylmalate:NAD+ oxidoreductase | NAD + 3-Isopropylmalate ⇌ NADH + H+ + 2-isopropyl-3-oxosuccinate | cytosol | 1.1.1.85 | NCJBIN_11800 | -
rxn01208_c0: 2-Oxo-4-methyl-3-carboxypentanoate decarboxylation | H+ + 2-isopropyl-3-oxosuccinate → CO2 + 4MOP | cytosol | - | - | -
rxn03437_c0: (R)-2,3-Dihydroxy-3-methylpentanoate hydro-lyase | 2,3-Dihydroxy-3-methylvalerate → H2O + 3MOP | cytosol | 4.2.1.9 | NCJBIN_14635 | -
rxn00735_c0: (2R,3S)-3-methylmalate:NAD+ oxidoreductase | NADH + CO2 + 2-Oxobutyrate ⇌ NAD + D-erythro-3-Methylmalate | cytosol | 1.1.1.85 | NCJBIN_11800 | -
rxn03068_c0: (R)-2,3-Dihydroxy-3-methylbutanoate:NADP+ oxidoreductase (isomerizing) | NADP + 2,3-Dihydroxy-isovalerate ⇌ NADPH + H+ + 2-Oxo-3-hydroxyisovalerate | cytosol | 1.1.1.86 | NCJBIN_11735 or NCJBIN_14655 or NCJBIN_14655 | -
rxn05109_c0: rxn05109 | H2O + Pyruvate + Acetyl-CoA → CoA + H+ + D-Citramalate | cytosol | 2.3.1.182 | NCJBIN_11795 | -
rxn08043_c0: pyruvate:2-oxobutanoate acetaldehydetransferase (decarboxylating) | Pyruvate + H+ + 2-Oxobutyrate → CO2 + 2-Aceto-2-hydroxybutanoate | cytosol | 2.2.1.6 | NCJBIN_14645 and NCJBIN_14640 | -
rxn15021_c0: pyruvate:pyruvate acetaldehydetransferase (decarboxylating) | 2 Pyruvate + H+ → CO2 + (2S)-2-hydroxy-2-methyl-3-oxobutanoate | cytosol | 2.2.1.6, 4.1.3.18 | NCJBIN_14645 and NCJBIN_14640 | -
rxn15467_c0: (R)-2,3-Dihydroxy-3-methylbutanoate hydro-lyase | (2R)-2,3-dihydroxy-3-methylbutanoate → H2O + 3-Methyl-2-oxobutanoate | cytosol | 4.2.1.9 | NCJBIN_14635 | -
rxn00902_c0: acetyl-CoA:3-methyl-2-oxobutanoate C-acetyltransferase (thioester-hydrolysing, carboxymethyl-forming) | H2O + Acetyl-CoA + 3-Methyl-2-oxobutanoate → CoA + H+ + 2-Isopropylmalate | cytosol | 2.3.3.13, 4.1.3.12 | NCJBIN_11780 or NCJBIN_11795 | -

Genes: NCJBIN_11780, NCJBIN_11795, NCJBIN_11735, NCJBIN_14655, NCJBIN_11790, NCJBIN_11785, NCJBIN_11800, NCJBIN_14635, NCJBIN_14645, NCJBIN_14640